Cardiolipin Biosynthesis CL(i-12:0/15:0/i-15:0/i-24:0) (SMP0232524)

Organism: Homo sapiens
Category: Metabolite Pathway / Metabolic

Reactions among these elements:
1. Dihydroxyacetone phosphate + NADH => Glycerol 3-phosphate + NAD; enzyme: Glycerol-3-phosphate dehydrogenase [NAD(+)], cytoplasmic (GPD1)
2. Isododecanoyl-CoA + Glycerol 3-phosphate => Coenzyme A + LysoPA(i-12:0/0:0); enzyme: Glycerol-3-phosphate acyltransferase (GPAM)

Proteins:
Glycerol-3-phosphate dehydrogenase [NAD(+)], cytoplasmic (GPD1, P21695); 1-Acyl-sn-glycerol-3-phosphate acyltransferase epsilon (AGPAT5, Q9NUQ2); Phosphatidate cytidylyltransferase 2 (CDS2, O95674); CDP-diacylglycerol--glycerol-3-phosphate 3-phosphatidyltransferase, mitochondrial (PGS1, Q32NB8); Phosphatidylglycerophosphatase and protein-tyrosine phosphatase 1 (PTPMT1, Q8WUK0); Cardiolipin synthase (CRLS1, Q9UJA2); Glycerol-3-phosphate acyltransferase

Genes in the diagram:
GPAM

Metabolites:
CDP-DG(i-15:0/i-24:0); Coenzyme A; Cytidine monophosphate; Cytidine triphosphate; Dihydroxyacetone phosphate; Glycerol 3-phosphate; Hydrogen Ion; Isododecanoyl-CoA; LysoPA(i-12:0/0:0); NAD; NADH; Pentadecanoyl-CoA; PG(16:0/16:0); Phosphate; Pyrophosphate; Water

Description:
Cardiolipin (CL) is an important component of the inner mitochondrial membrane where it constitutes about 20% of the total lipid composition. It is essential for the optimal function of numerous enzymes that are involved in mitochondrial energy metabolism (Wikipedia). Cardiolipin biosynthesis occurs mainly in the mitochondria, but there also exists an alternative synthesis route for CDP-diacylglycerol that takes place in the endoplasmic reticulum. This second route may supplement this pathway. All membrane-localized enzymes are coloured dark green in the image. First, dihydroxyacetone phosphate (or glycerone phosphate) from glycolysis is used by the cytosolic enzyme glycerol-3-phosphate dehydrogenase [NAD(+)] to synthesize sn-glycerol 3-phosphate. Second, the mitochondrial outer membrane enzyme glycerol-3-phosphate acyltransferase esterifies an acyl-group to the sn-1 position of sn-glycerol 3-phosphate to form 1-acyl-sn-glycerol 3-phosphate (lysophosphatidic acid or LPA). Third, the enzyme 1-acyl-sn-glycerol-3-phosphate acyltransferase converts LPA into phosphatidic acid (PA or 1,2-diacyl-sn-glycerol 3-phosphate) by esterifying an acyl-group to the sn-2 position of the glycerol backbone. PA is then transferred to the inner mitochondrial membrane to continue cardiolipin synthesis. Fourth, magnesium-dependent phosphatidate cytidylyltransferase catalyzes the conversion of PA into CDP-diacylglycerol. Fifth, CDP-diacylglycerol--glycerol-3-phosphate 3-phosphatidyltransferase synthesizes phosphatidylglycerophosphate (PGP). Sixth, phosphatidylglycerophosphatase and protein-tyrosine phosphatase dephosphorylates PGP to form phosphatidylglycerol (PG). Last, cardiolipin synthase catalyzes the synthesis of cardiolipin by transferring a phosphatidyl group from a second CDP-diacylglycerol to PG. It requires a divalent metal cation cofactor.

References:
PMID 16678169, PMID 21173190, PMID 22409430, PMID 18238778, PMID 16460752, PMID 24549054, PMID 7772607, PMID 14702039, PMID 17974005